# Fructose and mannose metabolism - Enterococcus faecalis 7L76
KEGG pathway ene00051
Organism: Enterococcus faecalis 7L76 (Prokaryotes > Bacteria > Bacilli > Enterococcus)
The steps and any description are KEGG's general ones. This genome's genes are matched to them by orthology.
Class: Metabolism > Carbohydrate metabolism

[Reactions]
  D-Fructose 6-phosphate <=> D-Mannose 6-phosphate. D-Mannose 6-phosphate <=> D-Fructose 6-phosphate (R00772, EC 5.3.1.8). Catalysed by mannose-6-phosphate isomerase: ENT_17670.
  D-Fructose => D-Fructose 6-phosphate. ATP + D-Fructose <=> ADP + D-Fructose 6-phosphate (R00760, EC 2.7.1.4). Catalysed by fructokinase: ENT_06040.
  D-Fructose 6-phosphate => D-Fructose 1,6-bisphosphate. ATP + D-Fructose 6-phosphate <=> ADP + D-Fructose 1,6-bisphosphate (R00756, EC 2.7.1.11). Catalysed by 6-phosphofructokinase 1: ENT_30720.
  D-Fructose 1,6-bisphosphate <=> D-Glyceraldehyde 3-phosphate. D-Fructose 1,6-bisphosphate <=> Glycerone phosphate + D-Glyceraldehyde 3-phosphate (R01068, EC 4.1.2.13). Catalysed by fructose-bisphosphate aldolase, class II: ENT_05930.
  D-Glyceraldehyde 3-phosphate <=> Glycerone phosphate (R01015, EC 5.3.1.1). Catalysed by triosephosphate isomerase (TIM): ENT_15760, ENT_13020.
  D-Fructose 1-phosphate <=> Glycerone phosphate + D-Glyceraldehyde (R02568, EC 4.1.2.13). Catalysed by fructose-bisphosphate aldolase, class II: ENT_05930.
  D-Fructose 1-phosphate => D-Fructose 1,6-bisphosphate. ATP + D-Fructose 1-phosphate <=> ADP + D-Fructose 1,6-bisphosphate (R13203, EC 2.7.1.56). Catalysed by 1-phosphofructokinase: ENT_24030.
  D-Fructose => D-Fructose 1-phosphate. Protein N(pi)-phospho-L-histidine + D-Fructose <=> Protein histidine + D-Fructose 1-phosphate (R03232, EC 2.7.1.202). Catalysed by fructose PTS system EIIA component: ENT_24250, ENT_09070; fructose PTS system EIIB component: ENT_15800, ENT_09060; fructose PTS system EIIBC or EIIC component: ENT_15790, ENT_09080, ENT_24260.
  D-Mannose => D-Mannose 6-phosphate. Protein N(pi)-phospho-L-histidine + D-Mannose <=> Protein histidine + D-Mannose 6-phosphate (R02630, EC 2.7.1.191). Catalysed by mannose PTS system EIIA component: ENT_12150, ENT_25290, ENT_28790, ENT_29600; mannose PTS system EIIAB component: ENT_00720, ENT_00730, ENT_25330; mannose PTS system EIIC component: ENT_00740, ENT_12170, ENT_22760, ENT_29620; mannose PTS system EIID component: ENT_12160, ENT_00750, ENT_22750, ENT_25340, ENT_29630.
  L-Rhamnose <=> L-Rhamnulose (R02437, EC 5.3.1.14). Catalysed by L-rhamnose isomerase: ENT_25550.
  L-Rhamnulose 1-phosphate => (S)-Lactaldehyde + Glycerone phosphate. L-Rhamnulose 1-phosphate <=> Glycerone phosphate + (S)-Lactaldehyde (R02263, EC 4.1.2.19). Catalysed by rhamnulose-1-phosphate aldolase: ENT_25540.
  D-Sorbitol => Sorbitol 6-phosphate. Protein N(pi)-phospho-L-histidine + D-Sorbitol <=> Protein histidine + Sorbitol 6-phosphate (R05820, EC 2.7.1.198). Catalysed by glucitol/sorbitol PTS system EIIA component: ENT_00260, ENT_17790; glucitol/sorbitol PTS system EIIB component: ENT_00270; glucitol/sorbitol PTS system EIIC component: ENT_00280.
  Sorbitol 6-phosphate <=> D-Fructose 6-phosphate. Sorbitol 6-phosphate + NAD+ <=> D-Fructose 6-phosphate + NADH + H+ (R07133, EC 1.1.1.140). Catalysed by sorbitol-6-phosphate 2-dehydrogenase: ENT_00310.
  D-Allulose 6-phosphate <=> D-Fructose 6-phosphate (R09031, EC 5.1.3.-). Catalysed by D-allulose-6-phosphate 3-epimerase: ENT_09090.
  D-Mannitol 1-phosphate <=> D-Fructose 6-phosphate. D-Mannitol 1-phosphate + NAD+ <=> D-Fructose 6-phosphate + NADH + H+ (R00758, EC 1.1.1.17). Catalysed by mannitol-1-phosphate 5-dehydrogenase: ENT_25760.
  Mannitol => D-Mannitol 1-phosphate. Protein N(pi)-phospho-L-histidine + Mannitol <=> Protein histidine + D-Mannitol 1-phosphate (R02704, EC 2.7.1.197). Catalysed by mannitol PTS system EIIA component: ENT_25770, ENT_25800; mannitol PTS system EIICBA or EIICB component: ENT_25780, ENT_25820.
